# Cardiolipin Biosynthesis CL(18:2(9Z,12Z)/18:0/20:2(11Z,14Z)/22:5(4Z,7Z,10Z,13Z,16Z)) (PW300703)

Organism: Mus musculus
Category: Metabolic
Propagated by homology from PW218995

## Summary
Cardiolipin (CL) is an important component of the inner mitochondrial membrane where it constitutes about 20% of the total lipid composition. It is essential for the optimal function of numerous enzymes that are involved in mitochondrial energy metabolism (Wikipedia). Cardiolipin biosynthesis occurs mainly in the mitochondria, but there also exists an alternative synthesis route for CDP-diacylglycerol that takes place in the endoplasmic reticulum. This second route may supplement this pathway. All membrane-localized enzymes are coloured dark green in the image. First, dihydroxyacetone phosphate (or glycerone phosphate) from glycolysis is used by the cytosolic enzyme glycerol-3-phosphate dehydrogenase [NAD(+)] to synthesize sn-glycerol 3-phosphate. Second, the mitochondrial outer membrane enzyme glycerol-3-phosphate acyltransferase esterifies an acyl-group to the sn-1 position of sn-glycerol 3-phosphate to form 1-acyl-sn-glycerol 3-phosphate (lysophosphatidic acid or LPA). Third, the enzyme 1-acyl-sn-glycerol-3-phosphate acyltransferase converts LPA into phosphatidic acid (PA or 1,2-diacyl-sn-glycerol 3-phosphate) by esterifying an acyl-group to the sn-2 position of the glycerol backbone. PA is then transferred to the inner mitochondrial membrane to continue cardiolipin synthesis. Fourth, magnesium-dependent phosphatidate cytidylyltransferase catalyzes the conversion of PA into CDP-diacylglycerol. Fifth, CDP-diacylglycerol--glycerol-3-phosphate 3-phosphatidyltransferase synthesizes phosphatidylglycerophosphate (PGP). Sixth, phosphatidylglycerophosphatase and protein-tyrosine phosphatase dephosphorylates PGP to form phosphatidylglycerol (PG). Last, cardiolipin synthase catalyzes the synthesis of cardiolipin by transferring a phosphatidyl group from a second CDP-diacylglycerol to PG. It requires a divalent metal cation cofactor.

## Reactions among these elements
1. Dihydroxyacetone phosphate + NADH => Glycerol 3-phosphate + NAD; catalysed by Glycerol-3-phosphate dehydrogenase [NAD(+)], cytoplasmic (Gpd1)
2. Linoleoyl-CoA + Glycerol 3-phosphate => Coenzyme A + LysoPA(18:2(9Z,12Z)/0:0); catalysed by Glycerol-3-phosphate acyltransferase (Gpam), glycerol-3-phosphate acyltransferase
3. LysoPA(18:2(9Z,12Z)/0:0) + Stearoyl-CoA => PA(18:2(9Z,12Z)/18:0) + Coenzyme A; catalysed by 1-Acyl-sn-glycerol-3-phosphate acyltransferase epsilon (Agpat5)
4. Cytidine triphosphate + PA(18:2(9Z,12Z)/18:0) => Pyrophosphate + CDP-DG(18:2(9Z,12Z)/18:0); catalysed by Phosphatidate cytidylyltransferase 2 (Cds2)
5. CDP-DG(18:2(9Z,12Z)/18:0) + Glycerol 3-phosphate => PGP(18:2(9Z,12Z)/18:0) + Cytidine monophosphate; catalysed by CDP-diacylglycerol--glycerol-3-phosphate 3-phosphatidyltransferase, mitochondrial (Pgs1)

## Proteins
Glycerol-3-phosphate dehydrogenase [NAD(+)], cytoplasmic (Gpd1, P13707); Glycerol-3-phosphate dehydrogenase [NAD(+)], cytoplasmic (Gpd1, Q5DTS5); 1-Acyl-sn-glycerol-3-phosphate acyltransferase epsilon (Agpat5, Q9D1E8); 1-acyl-sn-glycerol-3-phosphate acyltransferase epsilon (Agpat5, Q8CGN6); Phosphatidate cytidylyltransferase 2 (Cds2, Q99L43); Phosphatidate cytidylyltransferase 2 (Cds2, Q6NSU1); CDP-diacylglycerol--glycerol-3-phosphate 3-phosphatidyltransferase, mitochondrial (Pgs1, Q8BHF7); CDP-diacylglycerol--glycerol-3-phosphate 3-phosphatidyltransferase, mitochondrial (Pgs1, Q8R4R7); Phosphatidylglycerophosphatase and protein-tyrosine phosphatase 1 (Ptpmt1, Q66GT5); Phosphatidylglycerophosphatase and protein-tyrosine phosphatase 1 (Ptpmt1, Q9D622); Glycerol-3-phosphate acyltransferase; Cardiolipin synthase

## Genes in the diagram
Gpam, Crls1

## Metabolites
CDP-DG(18:2(9Z,12Z)/18:0); Coenzyme A; Cytidine monophosphate; Cytidine triphosphate; Dihydroxyacetone phosphate; Glycerol 3-phosphate; Hydrogen Ion; Linoleoyl-CoA; LysoPA(18:2(9Z,12Z)/0:0); NAD; NADH; PA(18:2(9Z,12Z)/18:0); PG(16:0/16:0); PGP(18:2(9Z,12Z)/18:0); Phosphate; Pyrophosphate; Stearoyl-CoA; Water